AGORA2 Escherichia coli KTE198: Geraniol degradation
Organism: Escherichia coli KTE198
4 reactions and 8 genes.

1. geranyl-diphosphate diphosphate-lyase [(3R)-linalool-forming]
   Geranyl diphosphate + H2O <-> (3R)-Linalool + Diphosphate  (cytosol)
   Genes: WP_000424181.1 or A157_RS06305

2. geranial:NAD+ oxidoreductase
   H2O + NAD+ + trans-Citral <-> Geranic acid + 2 H+ + NADH  (cytosol)
   Genes: A157_RS16625 or WP_000799956.1

3. 3-hydroxy-5-methylhex-4-enoyl-CoA:NAD+ oxidoreductase
   3-Hydroxy-5-methylhex-4-enoyl-CoA + NAD+ <-> 5-Methyl-3-oxo-4-hexenoyl-CoA + H+ + NADH  (cytosol)
   Genes: A157_RS22365 or A157_RS14505

4. 3-hydroxy-3-(4-methylpent-3-en-1-yl)glutaryl-CoA acetate-lyase
   3-Hydroxy-3-(4-methylpent-3-en-1-yl)glutaryl-CoA <-> 7-Methyl-3-oxo-6-octenoyl-CoA + Acetate  (cytosol)
   Genes: WP_000224714.1 or A157_RS17620

Genes: WP_000424181.1, A157_RS06305, A157_RS16625, WP_000799956.1, A157_RS22365, A157_RS14505, WP_000224714.1, A157_RS17620